Cardiolipin Biosynthesis CL(20:5(5Z,8Z,11Z,14Z,17Z)/18:2(9Z,12Z)/22:5(4Z,7Z,10Z,13Z,16Z)/18:4(6Z,9Z,12Z,15Z)) (SMP0243192)

Organism: Homo sapiens
Category: Metabolite Pathway / Metabolic

Summary
Cardiolipin (CL) is an important component of the inner mitochondrial membrane where it constitutes about 20% of the total lipid composition. It is essential for the optimal function of numerous enzymes that are involved in mitochondrial energy metabolism (Wikipedia). Cardiolipin biosynthesis occurs mainly in the mitochondria, but there also exists an alternative synthesis route for CDP-diacylglycerol that takes place in the endoplasmic reticulum. This second route may supplement this pathway. All membrane-localized enzymes are coloured dark green in the image. First, dihydroxyacetone phosphate (or glycerone phosphate) from glycolysis is used by the cytosolic enzyme glycerol-3-phosphate dehydrogenase [NAD(+)] to synthesize sn-glycerol 3-phosphate. Second, the mitochondrial outer membrane enzyme glycerol-3-phosphate acyltransferase esterifies an acyl-group to the sn-1 position of sn-glycerol 3-phosphate to form 1-acyl-sn-glycerol 3-phosphate (lysophosphatidic acid or LPA). Third, the enzyme 1-acyl-sn-glycerol-3-phosphate acyltransferase converts LPA into phosphatidic acid (PA or 1,2-diacyl-sn-glycerol 3-phosphate) by esterifying an acyl-group to the sn-2 position of the glycerol backbone. PA is then transferred to the inner mitochondrial membrane to continue cardiolipin synthesis. Fourth, magnesium-dependent phosphatidate cytidylyltransferase catalyzes the conversion of PA into CDP-diacylglycerol. Fifth, CDP-diacylglycerol--glycerol-3-phosphate 3-phosphatidyltransferase synthesizes phosphatidylglycerophosphate (PGP). Sixth, phosphatidylglycerophosphatase and protein-tyrosine phosphatase dephosphorylates PGP to form phosphatidylglycerol (PG). Last, cardiolipin synthase catalyzes the synthesis of cardiolipin by transferring a phosphatidyl group from a second CDP-diacylglycerol to PG. It requires a divalent metal cation cofactor.

Reactions among these elements
1. Dihydroxyacetone phosphate + NADH => Glycerol 3-phosphate + NAD; catalysed by Glycerol-3-phosphate dehydrogenase [NAD(+)], cytoplasmic (GPD1)
2. Eicosapentaenoyl-CoA + Glycerol 3-phosphate => Coenzyme A + LysoPA(20:5(5Z,8Z,11Z,14Z,17Z)/0:0); catalysed by Glycerol-3-phosphate acyltransferase (GPAM)

Proteins
Glycerol-3-phosphate dehydrogenase [NAD(+)], cytoplasmic (GPD1, P21695); 1-Acyl-sn-glycerol-3-phosphate acyltransferase epsilon (AGPAT5, Q9NUQ2); Phosphatidate cytidylyltransferase 2 (CDS2, O95674); CDP-diacylglycerol--glycerol-3-phosphate 3-phosphatidyltransferase, mitochondrial (PGS1, Q32NB8); Phosphatidylglycerophosphatase and protein-tyrosine phosphatase 1 (PTPMT1, Q8WUK0); Cardiolipin synthase (CRLS1, Q9UJA2); Glycerol-3-phosphate acyltransferase

Genes in the diagram
GPAM

Metabolites
Coenzyme A; Cytidine monophosphate; Cytidine triphosphate; Dihydroxyacetone phosphate; Eicosapentaenoyl-CoA; Glycerol 3-phosphate; Hydrogen Ion; Linoleoyl-CoA; LysoPA(20:5(5Z,8Z,11Z,14Z,17Z)/0:0); NAD; NADH; PA(20:5(5Z,8Z,11Z,14Z,17Z)/18:2(9Z,12Z)); PG(16:0/16:0); Phosphate; Pyrophosphate; Water

References
PMID 16678169, PMID 21173190, PMID 22409430, PMID 18238778, PMID 16460752, PMID 24549054, PMID 7772607, PMID 14702039, PMID 17974005